Glutamate metabolism in an organism or community that the file does not name
Subsystem of iSynCJ816_notyet (hongzhonglu/AlphaGEM), a genome-scale metabolic model of an organism or community that the file does not name. It holds 3 reactions and 6 genes.
The model file names no subsystems; reactions are grouped by the subsystem or pathway that their identifiers have in BiGG, VMH, KEGG or MetaCyc, so a group may be only a fragment of its pathway.

1. Glutamate synthase  NADH2 (rhea_13753_c), EC 1.4.1.14
   2-Oxoglutarate + L-Glutamine + H+ + NADH → 2 L-Glutamate + NAD+  (cytosol)
   Genes: gltD [SGL_RS02895] and SGL_RS04160
   Rhea 13753, 13755; KEGG R00093; MetaNetX MNXR100289

2. Glutamate Decarboxylase (rhea_17785_c), EC 4.1.1.15
   L-Glutamate + H+ → 4-Aminobutanoate + CO2  (cytosol)
   Genes: SGL_RS04385
   Rhea 17787, 17785; KEGG R00261; MetaNetX MNXR95942

3. Glutamyl-tRNA(Gln) amidotransferase (GLNTRAT), EC 6.3.5.7
   ATP C10H12N5O13P3 + L-Glutamine + L-Glutamyl-tRNA(Gln) + H2O → ADP C10H12N5O10P2 + L-Glutaminyl-tRNA(Gln) + L-Glutamate + H+ + Phosphate  (cytosol)
   Genes: gatB [SGL_RS10865] and gatC [SGL_RS16515] and gatA [SGL_RS07160]
   KEGG R03905; MetaNetX MNXR100256

Genes: gltD, SGL_RS04160, SGL_RS04385, gatB, gatC, gatA